SRR9219911.asm1 (Gibbons-Lab/2021_microbiome_course_data): genome-scale metabolic model of an organism or community that the file does not name
File SRR9219911.asm1.xml.gz in the GitHub repository Gibbons-Lab/2021_microbiome_course_data.
Description: This model was built with CarveMe version 1.5.1

The model has 2338 reactions, 1394 metabolites and 770 genes. Metabolites by compartment: cytosol 929, extracellular space 250, periplasm 215.
The model file names no subsystems; reactions are grouped by the subsystem or pathway that their identifiers have in BiGG, VMH, KEGG or MetaCyc, so a group may be only a fragment of its pathway.

Subsystems (reactions, genes):
- Exchange and demand reactions: 249, 0
- Transport: 195, 192
- Transport, Inner Membrane: 178, 126
- Alternate Carbon Metabolism: 119, 109
- Nucleotide Salvage Pathway: 115, 59
- Glycerophospholipid metabolism: 102, 17
- Cofactor and Prosthetic Group Biosynthesis: 102, 76
- Transport, Outer Membrane Porin: 76, 2
- PHAs Metabolism: 69, 2
- Amino Acid Metabolism: 53, 22
- Transport, extracellular: 47, 55
- Reactions with no subsystem: 46, 30
- Nucleotide Metabolism: 43, 23
- Cell Envelope Biosynthesis: 41, 30
- Inorganic Ion Transport and Metabolism: 38, 56
- Arginine and proline metabolism: 35, 23
- Glycolysis / Gluconeogenesis: 30, 45
- Purine and Pyrimidine Biosynthesis: 30, 33
- Membrane Lipid Metabolism: 26, 11
- Methionine Metabolism: 26, 18
- Cofactor and Prosthetic Group Metabolism: 25, 29
- Oxidative Phosphorylation: 25, 32
- Tyrosine, Tryptophan, and Phenylalanine Metabolism: 24, 19
- Valine, leucine, and isoleucine metabolism: 19, 11
- Pyruvate metabolism: 17, 29
- Transport, Outer Membrane: 16, 0
- Carbohydrate Metabolism: 16, 13
- Butanoate metabolism: 16, 18
- Purine metabolism: 16, 12
- Carbohydrates and related molecules: 16, 18
- Threonine and Lysine Metabolism: 16, 19
- Cysteine Metabolism: 15, 15
- Amino acids and related molecules: 15, 10
- Pentose phosphate pathway: 15, 20
- Fatty Acid Metabolism: 15, 4
- Nucleotides and nucleic acids: 14, 9
- Folate Metabolism: 14, 15
- Lipid Metabolism: 12, 9
- Murein Recycling: 12, 12
- Nitrogen metabolism: 12, 14
- Glycine and Serine Metabolism: 12, 16
- ATP-driven transport: 12, 11
- Starch and sucrose metabolism: 10, 12
- Citric Acid Cycle: 9, 14
- Histidine metabolism: 9, 3
- Pyrimidine metabolism: 9, 7
- Fructose and mannose metabolism: 8, 7
- Lysine metabolism: 8, 4
- Alanine and Aspartate Metabolism: 8, 12
- Methylglyoxal Metabolism: 8, 12
- Glutamate metabolism: 8, 10
- Metabolite Repair: 8, 2
- Secondary transporters: 7, 5
- Glycine, serine and threonine metabolism: 7, 8
- Folate biosynthesis: 7, 5
- Sterol Biosynthesis: 7, 4
- Valine, leucine and isoleucine degradation: 7, 12
- Energy Production and Conversion: 6, 7
- Glyoxylate and dicarboxylate metabolism: 6, 10
- Iron uptake and metabolism: 6, 5
- Vitamins and Cofactor Biosynthesis: 6, 2
- Central Metabolism: 5, 5
- Nucleotides: 5, 2
- Redox Metabolism: 5, 6
- Pyrimidine catabolism: 5, 4
- PEP-dependent transporter: 5, 13
- Galactose metabolism: 5, 6
- Cell Wall/Membrane/Envelope Metabolism: 5, 5
- Fatty acid activation: 5, 2
- Transport, solvent extrusion: 5, 4
- NAD Metabolism: 5, 5
- Pantothenate and CoA biosynthesis: 4, 1
- Transport, ABC system: 4, 8
- Murein Biosynthesis: 4, 4
- Lysine biosynthesis: 4, 4
- Phenylalanine, tyrosine and tryptophan biosynthesis: 4, 2
- Transport of unknown mechanism: 4, 2
- Membrane bioenergetics: 4, 10
- Polyprenyl Metabolism: 4, 2
- Fatty acid synthesis: 4, 9
- Xylan Metabolism: 4, 1
- Glyoxylate Metabolism: 4, 6
- Anaplerotic Reactions: 4, 3
- Alternate Carbon and Nitrogen source, D Amino acids Metabolism: 3, 1
- Glycolysis: 3, 3
- Amino acid metabolism: Valine, Leucine and Isoleucine biosynthesis: 3, 1
- Lipids: 3, 7
- Purine metabolism (De novo): 3, 4
- Glycerolipid metabolism: 3, 6
- Sulfur metabolism: 3, 1
- One carbon pool by folate: 3, 2
- Oxidoreduction of electron transfer metabolites: 3, 3
- Terpenoid backbone biosynthesis: 3, 3
- Thiamine metabolism: 3, 2
- Ubiquinone and other terpenoid-quinone biosynthesis: 2, 2
- Other Amino Acid Metabolism: 2, 2
- Fatty Acid Degradation: 2, 2
- Selenoamino acid metabolism: 2, 3
- Arabinogalactan biosynthesis: 2, 1
- Stickland Reaction: 2, 2
- 1 2 Propanediol Catabolism: 2, 3
- Tryptophan metabolism: 2, 4
- Lysine degradation: 2, 0
- Alanine, aspartate and glutamate metabolism: 2, 2
- Alternate Carbon and Nitrogen source, Amines and Polyamines Metabolism: 2, 1
- ROS Detoxification: 2, 2
- Inositol Metabolism: 2, 3
- Alternate Carbon, Ascorbate and Aldarate Metabolism: 2, 0
- Phosphate and sulfur: 2, 0
- Cholesterol metabolism: 2, 5
- Glucan Metabolism: 2, 1
- Propanoate metabolism: 2, 1
- Channel-type facilitator: 2, 4
- Nitrite metabolism: 2, 2
- Biomass and maintenance functions: 2, 2
- TCA cycle: 2, 6
- Gluconeogenesis: 2, 4
- Aminosugar metabolism: 2, 4
- Alternate Carbon: 1, 1
- Alternate Carbon and Nitrogen source, Dipeptide Metabolism: 1, 0
- Aromatic Compounds Degradation, B Ketoadipate pathway: 1, 0
- Benzoate degradation: 1, 1
- Urea cycle and metabolism of amino groups: 1, 1
- Aromatic Acid Breakdown: 1, 1
- PHB byosynthesis: 1, 1
- Aminosugars metabolism: 1, 1
- Riboflavin metabolism: 1, 2
- Alternate Carbon, Butanediol Metabolism: 1, 2
- Coenzymes and prosthetic groups: 1, 2
- IMP Biosynthesis: 1, 2
- Cofactor and Prosthetic Group Biosynthesis, Pantothenate and CoA Biosynthesis: 1, 1
- Pentose and glucuronate interconversions: 1, 2
- ARG transport: 1, 1
- Cell Envelope Biosynthesis, Cellulose Metabolism: 1, 1
- Carbon metabolism: 1, 1
- Pyrimidine Biosynthesis: 1, 1
- Methionine Salvage: 1, 0
- Methane metabolism: 1, 3
- Energy Metabolism: 1, 1
- Glutathione metabolism: 1, 1
- Hydrogen production: 1, 1
- Teichoic acid biosynthesis: 1, 2
- Sulfite metabolism: 1, 0
- ICIT transport: 1, 1
- Fatty acid elongation: 1, 7
- L-alpha-aminoadipic acid (L-AAA) biosynthesis: 1, 0
- Laminarine Metabolism: 1, 1
- Cofactor and Prosthetic Group Biosynthesis, Terpenoid backbone biosynthesis: 1, 1
- Inositol phosphate metabolism: 1, 1
- Nicotinate and nicotinamide metabolism: 1, 1
- Other: 1, 0
- Photorespiration/Glyoxylate Degredation: 1, 0
- Aromatic Compounds Degradation, Phenylacetyl CoA Catabolom: 1, 0
- CoA Biosynthesis: 1, 2
- Translation: 1, 1
- Vitamin B6 metabolism: 1, 0
- Raffinose Metabolism: 1, 1
- MAL transport: 1, 0
- Amino sugar and nucleotide sugar metabolism: 1, 1

Biomass reaction Biomass reaction: 0.000223 10-Formyltetrahydrofolate + 0.513689 L-Alanine + 0.000223 S-Adenosyl-L-methionine + 0.295792 L-Arginine + 0.241055 L-Asparagine + 0.241055 L-Aspartate + 54.1248 ATP + 0.005205 Calcium + 0.005205 Chloride + 0.000576 Coenzyme A + 0.0001 Co2+ + 0.133508 CTP + 0.000709 Copper + 0.09158 L-Cysteine + 0.026166 DATP + 0.027017 DCTP + 0.027017 DGTP + 0.026166 DTTP + 0.000223 Flavin adenine dinucleotide oxidized + 0.006715 Fe2+ + 0.007808 Iron (Fe3+) + 0.26316 L-Glutamine + 0.26316 L-Glutamate + 0.612638 Glycine + 0.215096 GTP + 48.6015 H2O + 0.094738 L-Histidine + 0.290529 L-Isoleucine + 0.195193 Potassium + 0.450531 L-Leucine + 0.343161 L-Lysine + 0.153686 L-Methionine + 0.008675 Magnesium + 0.000223 5,10-Methylenetetrahydrofolate + 0.000691 Manganese + 0.0001 Menaquinol 8 + 0.001831 Nicotinamide adenine dinucleotide + 0.000447 Nicotinamide adenine dinucleotide phosphate + 0.185265 L-Phenylalanine + 0.221055 L-Proline + 0.000223 Pyridoxal 5'-phosphate + 0.000223 Riboflavin C17H20N4O6 + 0.215792 L-Serine + 0.004338 Sulfate + 0.000223 5,6,7,8-Tetrahydrofolate + 0.000223 Thiamine diphosphate + 0.253687 L-Threonine + 0.056843 L-Tryptophan + 0.137896 L-Tyrosine + 0.1 Undecaprenyl-diphospho-N-acetylmuramoyl-(N-acetylglucosamine)-L-ala-D-glu-meso-2,6-diaminopimeloyl-D-ala-D-ala + 0.144104 UTP + 0.423162 L-Valine + 0.000341 Zinc => 53.95 ADP + 53.95 H+ + 53.9457 Phosphate + 0.773903 Diphosphate